# Cardiolipin Biosynthesis CL(18:1(9Z)/22:6(4Z,7Z,10Z,13Z,16Z,19Z)/20:2(11Z,14Z)/20:2(11Z,14Z)) (SMP0216339)

Organism: Homo sapiens
Category: Metabolite Pathway / Metabolic

## Description
Cardiolipin (CL) is an important component of the inner mitochondrial membrane where it constitutes about 20% of the total lipid composition. It is essential for the optimal function of numerous enzymes that are involved in mitochondrial energy metabolism (Wikipedia). Cardiolipin biosynthesis occurs mainly in the mitochondria, but there also exists an alternative synthesis route for CDP-diacylglycerol that takes place in the endoplasmic reticulum. This second route may supplement this pathway. All membrane-localized enzymes are coloured dark green in the image. First, dihydroxyacetone phosphate (or glycerone phosphate) from glycolysis is used by the cytosolic enzyme glycerol-3-phosphate dehydrogenase [NAD(+)] to synthesize sn-glycerol 3-phosphate. Second, the mitochondrial outer membrane enzyme glycerol-3-phosphate acyltransferase esterifies an acyl-group to the sn-1 position of sn-glycerol 3-phosphate to form 1-acyl-sn-glycerol 3-phosphate (lysophosphatidic acid or LPA). Third, the enzyme 1-acyl-sn-glycerol-3-phosphate acyltransferase converts LPA into phosphatidic acid (PA or 1,2-diacyl-sn-glycerol 3-phosphate) by esterifying an acyl-group to the sn-2 position of the glycerol backbone. PA is then transferred to the inner mitochondrial membrane to continue cardiolipin synthesis. Fourth, magnesium-dependent phosphatidate cytidylyltransferase catalyzes the conversion of PA into CDP-diacylglycerol. Fifth, CDP-diacylglycerol--glycerol-3-phosphate 3-phosphatidyltransferase synthesizes phosphatidylglycerophosphate (PGP). Sixth, phosphatidylglycerophosphatase and protein-tyrosine phosphatase dephosphorylates PGP to form phosphatidylglycerol (PG). Last, cardiolipin synthase catalyzes the synthesis of cardiolipin by transferring a phosphatidyl group from a second CDP-diacylglycerol to PG. It requires a divalent metal cation cofactor.

## Reactions among these elements
1. Dihydroxyacetone phosphate + NADH => Glycerol 3-phosphate + NAD; catalyst: Glycerol-3-phosphate dehydrogenase [NAD(+)], cytoplasmic (GPD1)
2. Oleoyl-CoA + Glycerol 3-phosphate => Coenzyme A + LysoPA(18:1(9Z)/0:0); catalyst: Glycerol-3-phosphate acyltransferase (GPAM), glycerol-3-phosphate acyltransferase
3. LysoPA(18:1(9Z)/0:0) + Docosahexaenoyl-CoA => PA(18:1(9Z)/22:6(4Z,7Z,10Z,13Z,16Z,19Z)) + Coenzyme A; catalyst: 1-Acyl-sn-glycerol-3-phosphate acyltransferase epsilon (AGPAT5)
4. Cytidine triphosphate + PA(18:1(9Z)/22:6(4Z,7Z,10Z,13Z,16Z,19Z)) => Pyrophosphate + CDP-DG(18:1(9Z)/22:6(4Z,7Z,10Z,13Z,16Z,19Z)); catalyst: Phosphatidate cytidylyltransferase 2 (CDS2)
5. CDP-DG(18:1(9Z)/22:6(4Z,7Z,10Z,13Z,16Z,19Z)) + Glycerol 3-phosphate => PGP(18:1(9Z)/22:6(4Z,7Z,10Z,13Z,16Z,19Z)) + Cytidine monophosphate; catalyst: CDP-diacylglycerol--glycerol-3-phosphate 3-phosphatidyltransferase, mitochondrial (PGS1)

## Proteins
Glycerol-3-phosphate dehydrogenase [NAD(+)], cytoplasmic (GPD1, P21695); 1-Acyl-sn-glycerol-3-phosphate acyltransferase epsilon (AGPAT5, Q9NUQ2); Phosphatidate cytidylyltransferase 2 (CDS2, O95674); CDP-diacylglycerol--glycerol-3-phosphate 3-phosphatidyltransferase, mitochondrial (PGS1, Q32NB8); Phosphatidylglycerophosphatase and protein-tyrosine phosphatase 1 (PTPMT1, Q8WUK0); Cardiolipin synthase (CRLS1, Q9UJA2); Glycerol-3-phosphate acyltransferase

## Genes in the diagram
GPAM

## Metabolites
CDP-DG(18:1(9Z)/22:6(4Z,7Z,10Z,13Z,16Z,19Z)); Coenzyme A; Cytidine monophosphate; Cytidine triphosphate; Dihydroxyacetone phosphate; Docosahexaenoyl-CoA; Glycerol 3-phosphate; Hydrogen Ion; LysoPA(18:1(9Z)/0:0); NAD; NADH; Oleoyl-CoA; PA(18:1(9Z)/22:6(4Z,7Z,10Z,13Z,16Z,19Z)); PG(16:0/16:0); PGP(18:1(9Z)/22:6(4Z,7Z,10Z,13Z,16Z,19Z)); Phosphate; Pyrophosphate; Water

## References
PMID 16678169, PMID 21173190, PMID 22409430, PMID 18238778, PMID 16460752, PMID 24549054, PMID 7772607, PMID 14702039, PMID 17974005